Vitamin B6 metabolism in Escherichia coli O5 K4 L H4 str ATCC 23502
Subsystem of AGORA2 Escherichia coli O5 K4 L H4 str ATCC 23502, a genome-scale metabolic model of Escherichia coli O5 K4 L H4 str ATCC 23502, version 2.01. It holds 13 reactions and 12 genes.

reaction | equation | compartment | EC | gene rule | PMID
Erythrose 4-phosphate dehydrogenase | D-Erythrose 4-phosphate + H2O + NAD+ <=> 4-Phospho-D-erythronate + 2 H+ + NADH | cytosol | 1.2.1.72 | 1268238.3.195.peg | -
Erythronate 4-phosphate (4per) dehydrogenase | 4-Phospho-D-erythronate + NAD+ <=> H+ + NADH + 2-Oxo-3-hydroxy-4-phosphobutanoate | cytosol | 1.1.1.290 | 1268238.3.3147_3.peg | -
O-Phospho-4-hydroxy-L-threonine:2-oxoglutarate aminotransferase | L-glutamate + 2-Oxo-3-hydroxy-4-phosphobutanoate <=> 2-Oxoglutarate + O-Phospho-4-hydroxy-L-threonine | cytosol | 2.6.1.52 | 1268238.3.3819.peg | -
4-Hydroxy-L-threonine synthase | H2O + O-Phospho-4-hydroxy-L-threonine => 4-Hydroxy-L-threonine + phosphate | cytosol | 4.2.3.1 | ECK4_RS04165 | -
NAD-dependent threonine 4-phosphate dehydrogenase | NAD+ + O-Phospho-4-hydroxy-L-threonine <=> 2-Amino-3-oxo-4-phosphonooxybutyrate + H+ + NADH | cytosol | 1.1.1.262 | 1268238.3.2031_6.peg | -
4-hydroxythreonine-4-phosphate dehydrogenase | 2-Amino-3-oxo-4-phosphonooxybutyrate + H+ => 3-Amino-2-oxopropyl phosphate + CO2 | cytosol | 1.1.1.262 | - | -
pyridoxine 5-phosphate synthase | 3-Amino-2-oxopropyl phosphate + 1-deoxy-D-xylulose 5-phosphate => 2 H2O + H+ + Pyridoxine 5-phosphate + phosphate | cytosol | 2.6.99.2 | 1268238.3.2763.peg | -
Pyridoxine 5-Phosphate Oxidase | O2 + Pyridoxine 5-phosphate => Hydrogen peroxide + Pyridoxal 5-phosphate | cytosol | 1.4.3.5 | 1268238.3.3791.peg | -
pyridoxine 5-phosphate oxidase (anaerboic | NAD+ + Pyridoxine 5-phosphate => H+ + NADH + Pyridoxal 5-phosphate | cytosol | 1.4.3.5 | - | -
Pyridoxamine Kinase | ATP + Pyridoxamine => ADP + H+ + Pyridoxamine 5-phosphate | cytosol | 2.7.1.35 | ECK4_RS03690 or ECK4_RS18170 | -
Pyridoxamine 5-Phosphate Oxidase | H2O + O2 + Pyridoxamine 5-phosphate => Hydrogen peroxide + Ammonium + Pyridoxal 5-phosphate | cytosol | 1.4.3.5 | ECK4_RS03700 | -
Pyridoxal Kinase | ATP + Pyridoxal => ADP + H+ + Pyridoxal 5-phosphate | cytosol | 2.7.1.35 | 1268238.3.3793_11.peg or 1268238.3.666_11.peg | -
Pyridoxine Kinase | ATP + Pyridoxine => ADP + H+ + Pyridoxine 5-phosphate | cytosol | 2.7.1.35 | ECK4_RS18170 or ECK4_RS03690 | -

Genes: ECK4_RS04165, 1268238.3.195.peg, 1268238.3.3819.peg, 1268238.3.3791.peg, 1268238.3.2763.peg, 1268238.3.3147_3.peg, 1268238.3.2031_6.peg, ECK4_RS03700, ECK4_RS03690, ECK4_RS18170, 1268238.3.3793_11.peg, 1268238.3.666_11.peg